Rhodosporidium toruloides-GEM_v1.3.0 (ranaabarghout/kinGEMs): Thiamine metabolism
Organism: Rhodotorula toruloides NP11
15 reactions and 11 genes.
The model file names no subsystems; reactions are grouped by the subsystem or pathway that their identifiers have in BiGG, VMH, KEGG or MetaCyc, so a group may be only a fragment of its pathway.

1. acid phosphatase (secreted) (r_0116), EC 3.1.3.2
   FMN + H2O => phosphate + riboflavin  (extracellular)
   Genes: RHTO_00655
   Note: Included by getModelFromHomology

2. adenylate kinase (r_0148), EC 2.7.4.3
   AMP + ATP => 2 ADP  (cytoplasm)
   Genes: RHTO_03117 or RHTO_04701
   Note: Included by getModelFromHomology

3. adenylate kinase (r_0149), EC 2.7.4.10
   AMP + ATP => 2 ADP  (mitochondrion)
   Genes: RHTO_02749
   Note: Included by getModelFromHomology

4. adenylate kinase (GTP) (r_0150), EC 2.7.4.10
   AMP + GTP => ADP + GDP  (mitochondrion)
   Genes: RHTO_02749
   Note: Included by getModelFromHomology

5. alkaline phosphatase (dihydroneopterin) (r_0188), EC 3.1.3.1, 3.1.3.54, 3.1.7.6
   7,8-dihydroneopterin 3'-triphosphate + 3 H2O => 7,8-dihydroneopterin + 2 H+ + 3 phosphate  (cytoplasm)
   Genes: RHTO_04438
   Note: Included by getModelFromHomology

6. hydroxyethylthiazole kinase (r_0556), EC 2.5.1.3, 2.7.1.50
   5-(2-hydroxyethyl)-4-methylthiazole + ATP => 4-methyl-5-(2-phosphonooxyethyl)thiazole + ADP + H+  (cytoplasm)
   Genes: RHTO_05129
   Note: Included by getModelFromHomology

7. thiamine-phosphate diphosphorylase (r_1036), EC 2.5.1.3, 2.7.1.50
   4-amino-2-methyl-5-diphosphomethylpyrimidine + 4-methyl-5-(2-phosphonooxyethyl)thiazole + H+ => diphosphate + TMP  (cytoplasm)
   Genes: RHTO_05129
   Note: Included by getModelFromHomology

8. thiamin diphosphatase (r_1032), EC 3.1.3.2
   2 H2O + TDP => H+ + 2 phosphate + thiamine  (extracellular)
   Genes: RHTO_07522
   Note: Identified from homology, manual curation

9. thiamin phosphatase (r_1033), EC 3.1.3.2
   H2O + TMP => phosphate + thiamine  (extracellular)
   Genes: RHTO_07522
   Note: Identified from homology, manual curation

10. thiamine diphosphokinase (r_1034), EC 2.7.6.2
   ATP + thiamine => AMP + H+ + TDP  (cytoplasm)
   Genes: RHTO_01938
   Note: Included by getModelFromHomology

11. thiamine-diphosphate kinase (r_1035), EC 2.7.6.2
   ATP + TDP => ADP + thiamine(1+) triphosphate(4-)  (cytoplasm)
   Genes: RHTO_01938
   Note: Included by getModelFromHomology

12. 4-amino-5-hydroxymethyl-2-methylpyrimidine synthetase (r_1603)
   5'-phosphoribosyl-5-aminoimidazole + 2 H+ => 4-amino-5-hydroxymethyl-2-methylpyrimidine + glycolaldehyde + phosphate  (cytoplasm)
   Genes: RHTO_04330
   Note: Included by getModelFromHomology

13. hydroxymethylpyrimidine kinase (ATP) (r_0561), EC 2.7.1.49, 2.7.4.7
   4-amino-5-hydroxymethyl-2-methylpyrimidine + ATP => 4-amino-2-methyl-5-phosphomethylpyrimidine + ADP + H+  (cytoplasm)
   Genes: RHTO_03810
   Note: Included by getModelFromHomology

14. phosphomethylpyrimidine kinase (r_0903), EC 2.7.1.49, 2.7.4.7
   4-amino-2-methyl-5-phosphomethylpyrimidine + ATP => 4-amino-2-methyl-5-diphosphomethylpyrimidine + ADP  (cytoplasm)
   Genes: RHTO_03810
   Note: Included by getModelFromHomology

15. Thiamine thiazole synthase (Thiazole biosynthetic enzyme) (r_4252)
   L-glycine + NAD + Sulfur donor => 3 H2O + nicotinamide + ADP-5-ethyl-4-methylthiazole-2-carboxylate  (cytoplasm)
   Genes: RHTO_05679
   Note: Included by getModelFromHomology

Genes: RHTO_00655, RHTO_03117, RHTO_04701, RHTO_02749, RHTO_04438, RHTO_05129, RHTO_03810, RHTO_07522, RHTO_01938, RHTO_04330, RHTO_05679